Skeletal Muscle ['T1(81414)'] (ACabbia/tissueModels-distance): Methylglyoxal Metabolism
Organism: an organism or community that the file does not name
5 reactions and 6 genes.
The model file names no subsystems; reactions are grouped by the subsystem or pathway that their identifiers have in BiGG, VMH, KEGG or MetaCyc, so a group may be only a fragment of its pathway.

1. methylglyoxal synthase, EC 4.2.3.3
   glycerone phosphate(2-) → methylglyoxal + phosphate  (cytoplasm)

2. aldose reductase (methylglyoxal), EC 1.1.1, 1.1.1.-
   H+ + methylglyoxal + NADPH(4-) → hydroxyacetone + NADP(3-)  (cytoplasm)
   Genes: HGNC:380 or HGNC:381 or HGNC:389

3. D-Lactaldehyde:NAD+ 1-oxidoreductase, EC 1.1.1.78, 1.1.1.79
   H+ + methylglyoxal + NADH(2-) → (R)-lactaldehyde + NAD(1-)  (cytoplasm)
   Genes: HGNC:381

4. lactoylglutathione lyase, EC 4.4.1.5
   glutathionate(1-) + methylglyoxal → (R)-S-lactoylglutathionate(1-)  (cytoplasm)
   Genes: HGNC:4323

5. hydroxyacylglutathione hydrolase, EC 3.1.2.6
   H2O + (R)-S-lactoylglutathionate(1-) → glutathionate(1-) + H+ + (R)-lactate  (cytoplasm)
   Genes: HGNC:14177 or HGNC:4805

Genes: HGNC:380, HGNC:381, HGNC:389, HGNC:14177, HGNC:4805, HGNC:4323